One subsystem of Achromobacter xylosoxidans GCA_022488515.1 (cristalzucsd/Achromobacter_xylosoxidans), a genome-scale metabolic model of Achromobacter xylosoxidans: 14 reactions and 12 genes.
The model file names no subsystems; reactions are grouped by the subsystem or pathway that their identifiers have in BiGG, VMH, KEGG or MetaCyc, so a group may be only a fragment of its pathway.

reaction | equation | compartment | EC | gene rule | PMID
Murein polymerizing transglycosylase | 2 Undecaprenyl-diphospho-N-acetylmuramoyl-(N-acetylglucosamine)-L-ala-D-glu-meso-2,6-diaminopimeloyl-D-ala-D-ala [cytoplasm] → 2 H+ [cytoplasm] + Two linked disacharide pentapeptide murein units (uncrosslinked, middle of chain) [periplasm] + 2 Undecaprenyl diphosphate [cytoplasm] | several | - | (G_MCH4573711__46__1 and G_MCH4576870__46__1) or (G_MCH4574645__46__1 and G_MCH4573711__46__1) or (G_MCH4571734__46__1 and G_MCH4573711__46__1) or (G_MCH4574932__46__1 and G_MCH4573711__46__1) | -
Murein polymerizing transglycosylase 2 (three linked units) | Two linked disacharide pentapeptide murein units (uncrosslinked, middle of chain) [periplasm] + Undecaprenyl-diphospho-N-acetylmuramoyl-(N-acetylglucosamine)-L-ala-D-glu-meso-2,6-diaminopimeloyl-D-ala-D-ala [cytoplasm] → H+ [cytoplasm] + Undecaprenyl diphosphate [cytoplasm] + Three linked disacharide pentapeptide murein units (uncrosslinked, middle of chain) [periplasm] | several | - | (G_MCH4573711__46__1 and G_MCH4576870__46__1) or (G_MCH4574645__46__1 and G_MCH4573711__46__1) or (G_MCH4571734__46__1 and G_MCH4573711__46__1) or (G_MCH4574932__46__1 and G_MCH4573711__46__1) | -
Murein crosslinking transpeptidase 1A:(A2pm->D-ala) (periplasm) | Three linked disacharide pentapeptide murein units (uncrosslinked, middle of chain) → Three disacharide linked murein units (pentapeptide crosslinked tetrapeptide (A2pm->D-ala) tetrapeptide corsslinked tetrapeptide (A2pm->D-ala)) (middle of chain) + 2 D-Alanine | periplasm | - | (G_MCH4577614__46__1 and G_MCH4573707__46__1 and G_MCH4574645__46__1) or (G_MCH4577614__46__1 and G_MCH4573707__46__1 and G_MCH4574932__46__1) | -
Murein D,D-carboxypeptidase (murein5px4px4p) (periplasm) | H2O + Three disacharide linked murein units (pentapeptide crosslinked tetrapeptide (A2pm->D-ala) tetrapeptide corsslinked tetrapeptide (A2pm->D-ala)) (middle of chain) → D-Alanine + Three disacharide linked murein units (tetrapeptide crosslinked tetrapeptide (A2pm->D-ala) & tetrapeptide corsslinked tetrapeptide (A2pm->D-ala)) (middle of chain) | periplasm | 3.4.16.4 | G_MCH4572115__46__1 or G_MCH4572771__46__1 or G_MCH4572771__46__1 or G_MCH4577614__46__1 or G_MCH4573393__46__1 | -
Murein D,D-carboxypeptidase (murein5p5p) (periplasm) | Two linked disacharide pentapeptide murein units (uncrosslinked, middle of chain) + H2O → Two linked disacharide pentapeptide and tetrapeptide murein units (uncrosslinked, middle of chain) + D-Alanine | periplasm | 3.4.16.4 | G_MCH4572115__46__1 or G_MCH4572771__46__1 or G_MCH4572771__46__1 or G_MCH4577614__46__1 or G_MCH4573393__46__1 | -
Murein D,D-carboxypeptidase (murein5p4p) (periplasm) | H2O + Two linked disacharide pentapeptide and tetrapeptide murein units (uncrosslinked, middle of chain) → Two linked disacharide tetrapeptide murein units (uncrosslinked, middle of chain) + D-Alanine | periplasm | 3.4.16.4 | G_MCH4572115__46__1 or G_MCH4572771__46__1 or G_MCH4572771__46__1 or G_MCH4577614__46__1 or G_MCH4573393__46__1 | -
Murein L,D-carboxypeptidase (murein4p4p) (periplasm) | H2O + Two linked disacharide tetrapeptide murein units (uncrosslinked, middle of chain) → D-Alanine + Two linked disacharide tetrapeptide and tripeptide murein units (uncrosslinked, middle of chain) | periplasm | 3.4.17.13 | G_MCH4572390__46__1 or G_MCH4572443__46__1 | -
Murein L,D-carboxypeptidase (murein4p3p) (periplasm) | H2O + Two linked disacharide tetrapeptide and tripeptide murein units (uncrosslinked, middle of chain) → Two linked disacharide tripeptide murein units (uncrosslinked, middle of chain) + D-Alanine | periplasm | 3.4.17.13 | G_MCH4572390__46__1 or G_MCH4572443__46__1 | -
Murein L,D-carboxypeptidase (murein5p5p) (periplasm) | Two linked disacharide pentapeptide murein units (uncrosslinked, middle of chain) + H2O → D-Alanyl-D-alanine + Two linked disacharide pentapeptide and tripeptide murein units (uncrosslinked, middle of chain) | periplasm | 3.4.17.13 | G_MCH4572390__46__1 or G_MCH4572443__46__1 | -
Murein D,D-carboxypeptidase (murein5p3p) (periplasm) | H2O + Two linked disacharide pentapeptide and tripeptide murein units (uncrosslinked, middle of chain) → D-Alanine + Two linked disacharide tetrapeptide and tripeptide murein units (uncrosslinked, middle of chain) | periplasm | 3.4.16.4 | G_MCH4572115__46__1 or G_MCH4572771__46__1 or G_MCH4572771__46__1 or G_MCH4577614__46__1 or G_MCH4573393__46__1 | -
Murein crosslinking transpeptidase 1A:(A2pm->D-ala) (periplasm) | Two linked disacharide pentapeptide murein units (uncrosslinked, middle of chain) → Two disacharide linked murein units, pentapeptide crosslinked tetrapeptide (A2pm->D-ala) (middle of chain) + D-Alanine | periplasm | - | (G_MCH4577614__46__1 and G_MCH4573707__46__1 and G_MCH4574645__46__1) or (G_MCH4577614__46__1 and G_MCH4573707__46__1 and G_MCH4574932__46__1) | -
Murein D,D-carboxypeptidase (murein5px4p) (periplasm) | H2O + Two disacharide linked murein units, pentapeptide crosslinked tetrapeptide (A2pm->D-ala) (middle of chain) → Two disacharide linked murein units, tetrapeptide corsslinked tetrapeptide (A2pm->D-ala) (middle of chain) + D-Alanine | periplasm | 3.4.16.4 | G_MCH4572115__46__1 or G_MCH4573393__46__1 or G_MCH4572771__46__1 or G_MCH4572115__46__1 or G_MCH4573393__46__1 or G_MCH4572115__46__1 or G_MCH4573393__46__1 | -
Murein L,D-carboxypeptidase (murein5px4p) (periplasm) | H2O + Two disacharide linked murein units, pentapeptide crosslinked tetrapeptide (A2pm->D-ala) (middle of chain) → Two disacharide linked murein units, tripeptide crosslinked tetrapeptide (A2pm->D-ala) (middle of chain) + D-Alanyl-D-alanine | periplasm | 3.4.17.13 | G_MCH4572390__46__1 or G_MCH4572443__46__1 | -
Murein L,D-carboxypeptidase (murein5px3p) (periplasm) | H2O + Two disacharide linked murein units, pentapeptide corsslinked tripeptide (A2pm->A2pm) (middle of chain) → D-Alanyl-D-alanine + Two disacharide linked murein units, tripeptide crosslinked tripeptide (A2pm->A2pm) (middle of chain) | periplasm | 3.4.17.13 | G_MCH4572390__46__1 or G_MCH4572443__46__1 | -

Genes: G_MCH4572115__46__1, G_MCH4573393__46__1, G_MCH4572771__46__1, G_MCH4573711__46__1, G_MCH4576870__46__1, G_MCH4574645__46__1, G_MCH4571734__46__1, G_MCH4574932__46__1, G_MCH4577614__46__1, G_MCH4572390__46__1, G_MCH4572443__46__1, G_MCH4573707__46__1

Subsystem: Murein Biosynthesis